AGORA 1.03 Alistipes indistinctus YIT 12060: Glycerophospholipid metabolism
Organism: Alistipes indistinctus YIT 12060
148 reactions and 17 genes.

- S-Adenosyl-L-homocysteine + Water => Adenine + S-Ribosyl-L-homocysteine in the cytosol. S-adenosylhomocysteine nucleosidase (EC 3.2.2.9), no gene assigned.
- 14-methyl-hexa-decanoyl-ACP + Coenzyme A <=> acyl carrier protein + fa12coa,Anteiso-C17:0 CoA Anteisoheptadecanoyl-CoA in the cytosol. 14-methyl-hexa-decanoyl-ACP[acyl-carrier-protein] transferase, encoded by g.27472.CDS.1203.
- 2-methylbutanoyl-CoA(4-) + acyl carrier protein <=> 2-methylbutanoyl-ACP,2-methylbutyryl-ACP + Coenzyme A in the cytosol. 2-methylbutanoyl-CoA[acyl-carrier-protein] transferase, encoded by g.27472.CDS.1203.
- 12-methyl-tetra-decanoyl-ACP + Coenzyme A <=> acyl carrier protein + fa4coa,Anteiso-C15:0 CoA Anteisopentadecanoyl-CoA in the cytosol. 12-methyl-tetra-decanoyl-ACP[acyl-carrier-protein] transferase, encoded by g.27472.CDS.1203.
- acyl carrier protein + isobutyryl-CoA(4-) <=> 2-methylpropionyl-ACP,isobutyryl-ACP + Coenzyme A in the cytosol. 2-methylpropionyl-CoA[acyl-carrier-protein] transferase, encoded by g.27472.CDS.1203.
- 14-methyl-pentadecanoyl-ACP + Coenzyme A <=> acyl carrier protein + fa6coa,Iso-C16:0 CoA Isohexadecanoyl-CoA in the cytosol. 14-methyl-pentadecanoyl-ACP[acyl-carrier-protein] transferase, encoded by g.27472.CDS.1203.
- 15-methyl-hexa-decanoyl-ACP + Coenzyme A <=> acyl carrier protein + fa11coa, Iso-C17:0 CoA Isoheptadecanoyl-CoA in the cytosol. 15-methyl-hexa-decanoyl-ACP[acyl-carrier-protein] transferase, encoded by g.27472.CDS.1203.
- 13-methyl-tetra-decanoyl-ACP + Coenzyme A <=> acyl carrier protein + fa3coa,Iso-C15:0 CoA Isopentadecanoyl-CoA in the cytosol. 13-methyl-tetra-decanoyl-ACP[acyl-carrier-protein] transferase, encoded by g.27472.CDS.1203.
- 12-methyl-tridecanoyl-ACP + Coenzyme A <=> acyl carrier protein + fa1coa,Iso-C14:0 CoA Isotetradecanoyl-CoA in the cytosol. 12-methyl-tridecanoyl-ACP[acyl-carrier-protein] transferase, encoded by g.27472.CDS.1203.
- acyl carrier protein + Isovaleryl-CoA <=> 3-methylbutanoyl-ACP,isovaleryl-ACP + Coenzyme A in the cytosol. 3-methylbutanoyl-CoA[acyl-carrier-protein] transferase, encoded by g.27472.CDS.1203.
- Coenzyme A + Palmitoyl-ACP (n-C16:0ACP) <=> acyl carrier protein + Palmitoyl-CoA (n-C16:0CoA) in the cytosol. hexadecanoyl-ACP[acyl-carrier-protein] transferase, encoded by g.27472.CDS.1203.
- Coenzyme A + Octadecanoyl-ACP (n-C18:0ACP) <=> acyl carrier protein + Stearoyl-CoA (n-C18:0CoA) in the cytosol. stearyl-ACP[acyl-carrier-protein] transferase, encoded by g.27472.CDS.1203.
- Coenzyme A + Myristoyl-ACP (n-C14:0ACP) <=> acyl carrier protein + Tetradecanoyl-CoA (n-C14:0CoA) in the cytosol. tetradecanoyl-ACP[acyl-carrier-protein] transferase, encoded by g.27472.CDS.1203.
- 1-tetradecanoyl-sn-glycerol 3-phosphate + Tetradecanoyl-CoA (n-C14:0CoA) => Coenzyme A + 1,2-ditetradecanoyl-sn-glycerol 3-phosphate in the cytosol. myristoyl-1-acylglycerol-3-phosphate O-acyltransferase, encoded by g.27472.CDS.1132.
- CTP + proton + 1,2-ditetradecanoyl-sn-glycerol 3-phosphate => CDP-1,2-ditetradecanoylglycerol + Diphosphate in the cytosol. CDP-diacylglycerol synthetase (n-C14:0) (EC 2.7.7.41), encoded by g.27472.CDS.1192.
- CDP-1,2-ditetradecanoylglycerol + L-serine => CMP + proton + phosphatidylserine (ditetradecanoyl, n-C14:0) in the cytosol. Phosphatidylserine syntase (n-C14:0), encoded by g.27472.CDS.783.
- proton + phosphatidylserine (ditetradecanoyl, n-C14:0) => carbon dioxide + phosphatidylethanolamine (ditetradecanoyl, n-C14:0) in the cytosol. Phosphatidylserine decarboxylase (n-C14:0), encoded by g.27472.CDS.1364.
- 1-octadecanoyl-sn-glycerol 3-phosphate + Stearoyl-CoA (n-C18:0CoA) => Coenzyme A + 1,2-dioctadecanoyl-sn-glycerol 3-phosphate in the cytosol. stearoyl-1-acylglycerol-3-phosphate O-acyltransferase, encoded by g.27472.CDS.1132.
- CTP + proton + 1,2-dioctadecanoyl-sn-glycerol 3-phosphate => CDP-1,2-dioctadecanoylglycerol + Diphosphate in the cytosol. CDP-diacylglycerol synthetase (n-C18:0) (EC 2.7.7.41), encoded by g.27472.CDS.1192.
- CDP-1,2-dioctadecanoylglycerol + Glycerol 3-phosphate => CMP + proton + Phosphatidylglycerophosphate (dioctadecanoyl, n-C18:0) in the cytosol. Phosphatidylglycerol synthase (n-C18:0) (EC 2.7.8.5), no gene assigned.
- Water + Phosphatidylglycerophosphate (dioctadecanoyl, n-C18:0) => Phosphatidylglycerol (dioctadecanoyl, n-C18:0) + hydrogenphosphate in the cytosol. phosphatidylglycerol phosphate phosphatase (n-C18:0) (EC 3.1.3.27), no gene assigned.
- 2 Phosphatidylglycerol (dioctadecanoyl, n-C18:0) <=> cardiolipin (tetraoctadecanoyl, n-C18:0) + Glycerol in the cytosol. stearoyl-cardiolipin synthase, encoded by g.27472.CDS.1926.
- 2 Phosphatidylglycerol (ditetradecanoyl, n-C14:0) <=> cardiolipin (tetratetradecanoyl, n-C14:0) + Glycerol in the cytosol. myristoyl-cardiolipin synthase, encoded by g.27472.CDS.1926.
- 2 Phosphatidylglycerol (dihexadecanoyl, n-C16:0) <=> cardiolipin (tetrahexadecanoyl, n-C16:0) + Glycerol in the cytosol. palmitoyl-cardiolipin synthase, encoded by g.27472.CDS.1926.
- 2 Phosphatidylglycerol (12-methyl-tetradecanoyl, anteiso-C15) <=> cardiolipin (12-methyl-tetradecanoyl, anteiso-C15) + Glycerol in the cytosol. anteisopentadecanoyl-cardiolipin synthase, encoded by g.27472.CDS.1926.
- 2 Phosphatidylglycerol (14-methyl-hexadecanoyl, anteiso-C17) <=> cardiolipin (14-methyl-hexadecanoyl, anteiso-C17) + Glycerol in the cytosol. anteisoheptadecanoyl-cardiolipin synthase, encoded by g.27472.CDS.1926.
- 2 Phosphatidylglycerol (12-methyltridecanoyl, iso-C14) <=> cardiolipin (12-methyl-tridecanoyl, iso-C14) + Glycerol in the cytosol. isotetradecanoyl-cardiolipin synthase, encoded by g.27472.CDS.1926.
- 2 Phosphatidylglycerol (13-methyltetradecanoyl, iso-C15) <=> cardiolipin (13-methyl-tetradecanoyl, iso-C15) + Glycerol in the cytosol. isopentadecanoyl-cardiolipin synthase, encoded by g.27472.CDS.1926.
- 2 Phosphatidylglycerol (14-methylpentadecanoyl, iso-C16) <=> cardiolipin (14-methyl-pentadecanoyl, iso-C16) + Glycerol in the cytosol. isohexadecanoyl-cardiolipin synthase, encoded by g.27472.CDS.1926.
- 2 Phosphatidylglycerol (15-methyl-hexadecanoyl, iso-C17) <=> cardiolipin (15-methyl-hexadecanoyl, iso-C17) + Glycerol in the cytosol. isoheptadecanoyl-cardiolipin synthase, encoded by g.27472.CDS.1926.
- ATP + Glycerol => ADP + Glycerol 3-phosphate + proton in the cytosol. Glycerol Kinase (EC 2.7.1.30), no gene assigned.
- Dodecanoyl-ACP (n-C12:0ACP) + Glycerol 3-phosphate => 1-acyl-sn-glycerol 3-phosphate(2-) + acyl carrier protein in the cytosol. glycerol-3-phosphate acyltransferase (C12:0) (EC 2.3.1.15), encoded by g.27472.CDS.1509 and g.27472.CDS.1886.
- 1-acyl-sn-glycerol 3-phosphate(2-) + Dodecanoyl-ACP (n-C12:0ACP) => acyl carrier protein + 1,2-didodecanoyl-sn-glycerol 3-phosphate in the cytosol. 1-tetradecanoyl-sn-glycerol 3-phosphate O-acyltransferase (n-C12:0) (EC 2.3.1.51), encoded by g.27472.CDS.1132.
- CTP + proton + 1,2-didodecanoyl-sn-glycerol 3-phosphate => CDP-1,2-didodecanoylglycerol + Diphosphate in the cytosol. CDP-diacylglycerol synthetase (n-C12:0) (EC 2.7.7.41), encoded by g.27472.CDS.1192.
- CDP-1,2-didodecanoylglycerol + L-serine => CMP + proton + phosphatidylserine (didodecanoyl, n-C12:0) in the cytosol. Phosphatidylserine syntase (n-C12:0) (EC 2.7.8.8), encoded by g.27472.CDS.783.
- proton + phosphatidylserine (didodecanoyl, n-C12:0) => carbon dioxide + phosphatidylethanolamine (didodecanoyl, n-C12:0) in the cytosol. Phosphatidylserine decarboxylase (n-C12:0) (EC 4.1.1.65), encoded by g.27472.CDS.1364.
- 1-acyl-sn-glycerol 3-phosphate(2-) + Water => laurate + Glycerol 3-phosphate + proton in the cytosol. Lysophospholipase L1 (2-acylglycerophosphotidate, n-C12:0), encoded by g.27472.CDS.2376.
- Glycerol 3-phosphate + Myristoyl-ACP (n-C14:0ACP) => 1-tetradecanoyl-sn-glycerol 3-phosphate + acyl carrier protein in the cytosol. glycerol-3-phosphate acyltransferase (C14:0) (EC 2.3.1.15), encoded by g.27472.CDS.1509 and g.27472.CDS.1886.
- 1-tetradecanoyl-sn-glycerol 3-phosphate + Myristoyl-ACP (n-C14:0ACP) => acyl carrier protein + 1,2-ditetradecanoyl-sn-glycerol 3-phosphate in the cytosol. 1-tetradecanoyl-sn-glycerol 3-phosphate O-acyltransferase (n-C14:0) (EC 2.3.1.51), encoded by g.27472.CDS.1132.
- 1-tetradecanoyl-sn-glycerol 3-phosphate + Water => Glycerol 3-phosphate + proton + tetradecanoate (n-C14:0) in the cytosol. Lysophospholipase L1 (2-acylglycerophosphotidate, n-C14:0), encoded by g.27472.CDS.2376.
- Glycerol 3-phosphate + cis-tetradec-7-enoyl-[acyl-carrier protein] (n-C14:1) => 1-tetradec-7-enoyl-sn-glycerol 3-phosphate + acyl carrier protein in the cytosol. glycerol-3-phosphate acyltransferase (C14:1) (EC 2.3.1.15), encoded by g.27472.CDS.1509 and g.27472.CDS.1886.
- 1-tetradec-7-enoyl-sn-glycerol 3-phosphate + cis-tetradec-7-enoyl-[acyl-carrier protein] (n-C14:1) => acyl carrier protein + 1,2-ditetradec-7-enoyl-sn-glycerol 3-phosphate in the cytosol. 1-tetradec-7-enoyl-sn-glycerol 3-phosphate O-acyltransferase (n-C14:1) (EC 2.3.1.51), encoded by g.27472.CDS.1132.
- CTP + proton + 1,2-ditetradec-7-enoyl-sn-glycerol 3-phosphate => CDP-1,2-ditetradec-7-enoylglycerol + Diphosphate in the cytosol. CDP-diacylglycerol synthetase (n-C14:1) (EC 2.7.7.41), encoded by g.27472.CDS.1192.
- CDP-1,2-ditetradec-7-enoylglycerol + L-serine => CMP + proton + phosphatidylserine (ditetradec-7-enoyl, n-C14:1) in the cytosol. Phosphatidylserine syntase (n-C14:1), encoded by g.27472.CDS.783.
- proton + phosphatidylserine (ditetradec-7-enoyl, n-C14:1) => carbon dioxide + phosphatidylethanolamine (ditetradec-7-enoyl, n-C14:1) in the cytosol. Phosphatidylserine decarboxylase (n-C14:1), encoded by g.27472.CDS.1364.
- 1-tetradec-7-enoyl-sn-glycerol 3-phosphate + Water => Glycerol 3-phosphate + proton + tetradecenoate (n-C14:1) in the cytosol. Lysophospholipase L1 (2-acylglycerophosphotidate, n-C14:1), encoded by g.27472.CDS.2376.
- Glycerol 3-phosphate + Palmitoyl-ACP (n-C16:0ACP) => 1-hexadecanoyl-sn-glycerol 3-phosphate + acyl carrier protein in the cytosol. glycerol-3-phosphate acyltransferase (C16:0) (EC 2.3.1.15), encoded by g.27472.CDS.1886 and g.27472.CDS.1509.
- 1-hexadecanoyl-sn-glycerol 3-phosphate + Palmitoyl-CoA (n-C16:0CoA) => Coenzyme A + 1,2-dihexadecanoyl-sn-glycerol 3-phosphate in the cytosol. palmitoyl-1-acylglycerol-3-phosphate O-acyltransferase, encoded by g.27472.CDS.1132.
- CTP + proton + 1,2-dihexadecanoyl-sn-glycerol 3-phosphate => CDP-1,2-dihexadecanoylglycerol + Diphosphate in the cytosol. CDP-diacylglycerol synthetase (n-C16:0) (EC 2.7.7.41), encoded by g.27472.CDS.1192.
- CDP-1,2-dihexadecanoylglycerol + L-serine => CMP + proton + phosphatidylserine (dihexadecanoyl, n-C16:0) in the cytosol. Phosphatidylserine syntase (n-C16:0) (EC 2.7.8.8), encoded by g.27472.CDS.783.
- proton + phosphatidylserine (dihexadecanoyl, n-C16:0) => carbon dioxide + phosphatidylethanolamine (dihexadecanoyl, n-C16:0) in the cytosol. Phosphatidylserine decarboxylase (n-C16:0) (EC 4.1.1.65), encoded by g.27472.CDS.1364.
- 1-hexadecanoyl-sn-glycerol 3-phosphate + Palmitoyl-ACP (n-C16:0ACP) => acyl carrier protein + 1,2-dihexadecanoyl-sn-glycerol 3-phosphate in the cytosol. 1-hexadecanoyl-sn-glycerol 3-phosphate O-acyltransferase (n-C16:0) (EC 2.3.1.51), encoded by g.27472.CDS.1132.
- 1-hexadecanoyl-sn-glycerol 3-phosphate + Water => Glycerol 3-phosphate + proton + Hexadecanoate (n-C16:0) in the cytosol. Lysophospholipase L1 (2-acylglycerophosphotidate, n-C16:0), encoded by g.27472.CDS.2376.
- Glycerol 3-phosphate + cis-hexadec-9-enoyl-[acyl-carrier protein] (n-C16:1) => 1-hexadec-9-enoyl-sn-glycerol 3-phosphate + acyl carrier protein in the cytosol. glycerol-3-phosphate acyltransferase (C16:1) (EC 2.3.1.15), encoded by g.27472.CDS.1886 and g.27472.CDS.1509.
- 1-hexadec-9-enoyl-sn-glycerol 3-phosphate + cis-hexadec-9-enoyl-[acyl-carrier protein] (n-C16:1) => acyl carrier protein + 1,2-dihexadec-9-enoyl-sn-glycerol 3-phosphate in the cytosol. 1-hexadec-7-enoyl-sn-glycerol 3-phosphate O-acyltransferase (n-C16:1) (EC 2.3.1.51), encoded by g.27472.CDS.1132.
- CTP + proton + 1,2-dihexadec-9-enoyl-sn-glycerol 3-phosphate => CDP-1,2-dihexadec-9-enoylglycerol + Diphosphate in the cytosol. CDP-diacylglycerol synthetase (n-C16:1) (EC 2.7.7.41), encoded by g.27472.CDS.1192.
- CDP-1,2-dihexadec-9-enoylglycerol + L-serine => CMP + proton + phosphatidylserine (dihexadec-9-enoyl, n-C16:1) in the cytosol. Phosphatidylserine syntase (n-C16:1) (EC 2.7.8.8), encoded by g.27472.CDS.783.
- proton + phosphatidylserine (dihexadec-9-enoyl, n-C16:1) => carbon dioxide + phosphatidylethanolamine (dihexadec-9enoyl, n-C16:1) in the cytosol. Phosphatidylserine decarboxylase (n-C16:1) (EC 4.1.1.65), encoded by g.27472.CDS.1364.
- 1-hexadec-9-enoyl-sn-glycerol 3-phosphate + Water => Glycerol 3-phosphate + proton + Hexadecenoate (n-C16:1) in the cytosol. Lysophospholipase L1 (2-acylglycerophosphotidate, n-C16:1), encoded by g.27472.CDS.2376.
- Glycerol 3-phosphate + Octadecanoyl-ACP (n-C18:0ACP) => 1-octadecanoyl-sn-glycerol 3-phosphate + acyl carrier protein in the cytosol. glycerol-3-phosphate acyltransferase (C18:0) (EC 2.3.1.15), encoded by g.27472.CDS.1886 and g.27472.CDS.1509.
- 1-octadecanoyl-sn-glycerol 3-phosphate + Octadecanoyl-ACP (n-C18:0ACP) => acyl carrier protein + 1,2-dioctadecanoyl-sn-glycerol 3-phosphate in the cytosol. 1-octadecanoyl-sn-glycerol 3-phosphate O-acyltransferase (n-C18:0) (EC 2.3.1.51), encoded by g.27472.CDS.1132.
- 1-octadecanoyl-sn-glycerol 3-phosphate + Water => Glycerol 3-phosphate + proton + octadecanoate (n-C18:0) in the cytosol. Lysophospholipase L1 (2-acylglycerophosphotidate, n-C18:0), encoded by g.27472.CDS.2376.
- Glycerol 3-phosphate + cis-octadec-11-enoyl-[acyl-carrier protein] (n-C18:1) => 1-octadec-11-enoyl-sn-glycerol 3-phosphate + acyl carrier protein in the cytosol. glycerol-3-phosphate acyltransferase (C18:1) (EC 2.3.1.15), encoded by g.27472.CDS.1509 and g.27472.CDS.1886.
- 1-octadec-11-enoyl-sn-glycerol 3-phosphate + cis-octadec-11-enoyl-[acyl-carrier protein] (n-C18:1) => acyl carrier protein + 1,2-dioctadec-11-enoyl-sn-glycerol 3-phosphate in the cytosol. 1-octadec-7-enoyl-sn-glycerol 3-phosphate O-acyltransferase (n-C18:1) (EC 2.3.1.51), encoded by g.27472.CDS.1132.
- CTP + proton + 1,2-dioctadec-11-enoyl-sn-glycerol 3-phosphate => CDP-1,2-dioctadec-11-enoylglycerol + Diphosphate in the cytosol. CDP-diacylglycerol synthetase (n-C18:1) (EC 2.7.7.41), encoded by g.27472.CDS.1192.
- CDP-1,2-dioctadec-11-enoylglycerol + L-serine => CMP + proton + phosphatidylserine (dioctadec-11-enoyl, n-C18:1) in the cytosol. Phosphatidylserine syntase (n-C18:1) (EC 2.7.8.8), encoded by g.27472.CDS.783.
- proton + phosphatidylserine (dioctadec-11-enoyl, n-C18:1) => carbon dioxide + phosphatidylethanolamine (dioctadec-11-enoyl, n-C18:1) in the cytosol. Phosphatidylserine decarboxylase (n-C18:1) (EC 4.1.1.65), encoded by g.27472.CDS.1364.
- 1-octadec-11-enoyl-sn-glycerol 3-phosphate + Water => Glycerol 3-phosphate + proton + octadecenoate (n-C18:1) in the cytosol. Lysophospholipase L1 (2-acylglycerophosphotidate, n-C18:1), encoded by g.27472.CDS.2376.
- fa4coa,Anteiso-C15:0 CoA Anteisopentadecanoyl-CoA + Glycerol 3-phosphate + proton => 1-anteisopentadecanoyl-sn-glycerol 3-phosphate (12-methyl-tetradecanoyl, anteiso-C15) + Coenzyme A in the cytosol. anteisopentadecanoyl-glycerol-3-phosphate O-acyltransferase, encoded by g.27472.CDS.1886 and g.27472.CDS.1509.
- 1-anteisopentadecanoyl-sn-glycerol 3-phosphate (12-methyl-tetradecanoyl, anteiso-C15) + fa4coa,Anteiso-C15:0 CoA Anteisopentadecanoyl-CoA => Coenzyme A + proton + 1,2-dianteisopentadecanoyl-sn-glycerol 3-phosphate (12-methyl-tetradecanoyl, anteiso-C15) in the cytosol. anteisopentadecanoyl-1-acylglycerol-3-phosphate O-acyltransferase, encoded by g.27472.CDS.1132.
- CTP + proton + 1,2-dianteisopentadecanoyl-sn-glycerol 3-phosphate (12-methyl-tetradecanoyl, anteiso-C15) => CDP-1,2-dianteisopentadecanoylglycerol (12-methyl-tetradecanoyl, anteiso-C15) + Diphosphate in the cytosol. anteisopentadecanoyl-phosphatidate cytidylyltransferase, encoded by g.27472.CDS.1192.
- CDP-1,2-dianteisopentadecanoylglycerol (12-methyl-tetradecanoyl, anteiso-C15) + L-serine => CMP + proton + Phosphatidylserine (12-methyl-tetradecanoyl, anteiso-C15) in the cytosol. anteisopentadecanoyl-CDPdiacylglycerol-serine O-phosphatidyltransferase, encoded by g.27472.CDS.783.
- proton + Phosphatidylserine (12-methyl-tetradecanoyl, anteiso-C15) => carbon dioxide + Phosphatidylethanolamine (12-methyl-tetradecanoyl, anteiso-C15) in the cytosol. anteisopentadecanoyl-phosphatidylserine decarboxylase, encoded by g.27472.CDS.1364.
- fa12coa,Anteiso-C17:0 CoA Anteisoheptadecanoyl-CoA + Glycerol 3-phosphate => 1-anteisoheptadecanoyl-sn-glycerol 3-phosphate (14-methyl-hexadecanoyl, anteiso-C17) + Coenzyme A in the cytosol. anteisoheptadecanoyl-glycerol-3-phosphate O-acyltransferase, encoded by g.27472.CDS.1509 and g.27472.CDS.1886.
- 1-anteisoheptadecanoyl-sn-glycerol 3-phosphate (14-methyl-hexadecanoyl, anteiso-C17) + fa12coa,Anteiso-C17:0 CoA Anteisoheptadecanoyl-CoA => Coenzyme A + 1,2-dianteisoheptadecanoyl-sn-glycerol 3-phosphate (14-methyl-hexadecanoyl, anteiso-C17) in the cytosol. anteisoheptadecanoyl-1-acylglycerol-3-phosphate O-acyltransferase, encoded by g.27472.CDS.1132.
- CTP + proton + 1,2-dianteisoheptadecanoyl-sn-glycerol 3-phosphate (14-methyl-hexadecanoyl, anteiso-C17) => CDP-1,2-dianteisoheptadecanoylglycerol (14-methyl-hexadecanoyl, anteiso-C17) + Diphosphate in the cytosol. anteisoheptadecanoyl-phosphatidate cytidylyltransferase, encoded by g.27472.CDS.1192.
- CDP-1,2-dianteisoheptadecanoylglycerol (14-methyl-hexadecanoyl, anteiso-C17) + Glycerol 3-phosphate => CMP + proton + Phosphatidylglycerophosphate (14-methyl-hexadecanoyl, anteiso-C17) in the cytosol. anteisoheptadecanoyl-CDPdiacylglycerolsn-glycerol-3-phosphate 3-phosphatidyltransferase, encoded by unknown gene.
- Water + Phosphatidylglycerophosphate (14-methyl-hexadecanoyl, anteiso-C17) => Phosphatidylglycerol (14-methyl-hexadecanoyl, anteiso-C17) + hydrogenphosphate in the cytosol. anteisoheptadecanoyl-Phosphatidylglycerophosphate phosphohydrolase, encoded by unknown gene.
- CDP-1,2-dianteisoheptadecanoylglycerol (14-methyl-hexadecanoyl, anteiso-C17) + L-serine => CMP + proton + Phosphatidylserine (14-methyl-hexadecanoyl, anteiso-C17) in the cytosol. anteisoheptadecanoyl-CDPdiacylglycerol-serine O-phosphatidyltransferase, encoded by g.27472.CDS.783.
- proton + Phosphatidylserine (14-methyl-hexadecanoyl, anteiso-C17) => carbon dioxide + Phosphatidylethanolamine (14-methyl-hexadecanoyl, anteiso-C17) in the cytosol. anteisoheptadecanoyl-phosphatidylserine decarboxylase, encoded by g.27472.CDS.1364.
- Glycerol 3-phosphate + proton + fa1coa,Iso-C14:0 CoA Isotetradecanoyl-CoA => 1-isotetradecanoyl-sn-glycerol 3-phosphate (12-methyl-tridecanoyl, iso-C14) + Coenzyme A in the cytosol. isotetradecanoyl-glycerol-3-phosphate O-acyltransferase, encoded by g.27472.CDS.1886 and g.27472.CDS.1509.
- 1-isotetradecanoyl-sn-glycerol 3-phosphate (12-methyl-tridecanoyl, iso-C14) + fa1coa,Iso-C14:0 CoA Isotetradecanoyl-CoA => Coenzyme A + proton + 1,2-diisotetradecanoyl-sn-glycerol 3-phosphate (12-methyl-tridecanoyl, iso-C14) in the cytosol. isotetradecanoyl-1-acylglycerol-3-phosphate O-acyltransferase, encoded by g.27472.CDS.1132.
- CTP + proton + 1,2-diisotetradecanoyl-sn-glycerol 3-phosphate (12-methyl-tridecanoyl, iso-C14) => CDP-1,2-diisotetradecanoylglycerol (12-methyl-tridecanoyl, iso-C14) + Diphosphate in the cytosol. isotetradecanoyl-phosphatidate cytidylyltransferase, encoded by g.27472.CDS.1192.
- CDP-1,2-diisotetradecanoylglycerol (12-methyl-tridecanoyl, iso-C14) + L-serine => CMP + proton + Phosphatidylserine (12-methyl-tridecanoyl, iso-C14) in the cytosol. isotetradecanoyl-CDPdiacylglycerol-serine O-phosphatidyltransferase, encoded by g.27472.CDS.783.
- proton + Phosphatidylserine (12-methyl-tridecanoyl, iso-C14) => carbon dioxide + Phosphatidylethanolamine (12-methyl-tridecanoyl, iso-C14) in the cytosol. isotetradecanoyl-phosphatidylserine decarboxylase, encoded by g.27472.CDS.1364.
- Glycerol 3-phosphate + proton + fa3coa,Iso-C15:0 CoA Isopentadecanoyl-CoA => 1-isopentadecanoyl-sn-glycerol 3-phosphate (13-methyl-tetradecanoyl, iso-C15) + Coenzyme A in the cytosol. isopentadecanoyl-glycerol-3-phosphate O-acyltransferase, encoded by g.27472.CDS.1509 and g.27472.CDS.1886.
- 1-isopentadecanoyl-sn-glycerol 3-phosphate (13-methyl-tetradecanoyl, iso-C15) + fa3coa,Iso-C15:0 CoA Isopentadecanoyl-CoA => Coenzyme A + proton + 1,2-diisopentadecanoyl-sn-glycerol 3-phosphate (13-methyl-tetradecanoyl, iso-C15) in the cytosol. isopentadecanoyl-1-acylglycerol-3-phosphate O-acyltransferase, encoded by g.27472.CDS.1132.
- CTP + proton + 1,2-diisopentadecanoyl-sn-glycerol 3-phosphate (13-methyl-tetradecanoyl, iso-C15) => CDP-1,2-diisopentadecanoylglycerol (13-methyl-tetradecanoyl, iso-C15) + Diphosphate in the cytosol. isopentadecanoyl-phosphatidate cytidylyltransferase, encoded by g.27472.CDS.1192.
- CDP-1,2-diisopentadecanoylglycerol (13-methyl-tetradecanoyl, iso-C15) + L-serine => CMP + proton + Phosphatidylserine (13-methyl-tetradecanoyl, iso-C15) in the cytosol. isopentadecanoyl-CDPdiacylglycerol-serine O-phosphatidyltransferase, encoded by g.27472.CDS.783.
- proton + Phosphatidylserine (13-methyl-tetradecanoyl, iso-C15) => carbon dioxide + Phosphatidylethanolamine (13-methyl-tetradecanoyl, iso-C15) in the cytosol. isopentadecanoyl-phosphatidylserine decarboxylase, encoded by g.27472.CDS.1364.
- Glycerol 3-phosphate + proton + fa6coa,Iso-C16:0 CoA Isohexadecanoyl-CoA => 1-isohexadecanoyl-sn-glycerol 3-phosphate (14-methyl-pentadecanoyl, iso-C16) + Coenzyme A in the cytosol. isohexadecanoyl-glycerol-3-phosphate O-acyltransferase, encoded by g.27472.CDS.1509 and g.27472.CDS.1886.
- 1-isohexadecanoyl-sn-glycerol 3-phosphate (14-methyl-pentadecanoyl, iso-C16) + fa6coa,Iso-C16:0 CoA Isohexadecanoyl-CoA => Coenzyme A + proton + 1,2-diisohexadecanoyl-sn-glycerol 3-phosphate (14-methyl-pentadecanoyl, iso-C16) in the cytosol. isohexadecanoyl-1-acylglycerol-3-phosphate O-acyltransferase, encoded by g.27472.CDS.1132.
- CTP + proton + 1,2-diisohexadecanoyl-sn-glycerol 3-phosphate (14-methyl-pentadecanoyl, iso-C16) => CDP-1,2-diisohexadecanoylglycerol (14-methyl-pentadecanoyl, iso-C16) + Diphosphate in the cytosol. isohexadecanoyl-phosphatidate cytidylyltransferase, encoded by g.27472.CDS.1192.
- CDP-1,2-diisohexadecanoylglycerol (14-methyl-pentadecanoyl, iso-C16) + L-serine => CMP + proton + Phosphatidylserine (14-methyl-pentadecanoyl, iso-C16) in the cytosol. isohexadecanoyl-CDPdiacylglycerol-serine O-phosphatidyltransferase, encoded by g.27472.CDS.783.
- proton + Phosphatidylserine (14-methyl-pentadecanoyl, iso-C16) => carbon dioxide + Phosphatidylethanolamine (14-methyl-pentadecanoyl, iso-C16) in the cytosol. isohexadecanoyl-phosphatidylserine decarboxylase, encoded by g.27472.CDS.1364.
- Glycerol 3-phosphate + fa11coa, Iso-C17:0 CoA Isoheptadecanoyl-CoA => 1-isoheptadecanoyl-sn-glycerol 3-phosphate (15-methyl-hexadecanoyl, iso-C17) + Coenzyme A in the cytosol. isoheptadecanoyl-glycerol-3-phosphate O-acyltransferase, encoded by g.27472.CDS.1509 and g.27472.CDS.1886.
- 1-isoheptadecanoyl-sn-glycerol 3-phosphate (15-methyl-hexadecanoyl, iso-C17) + fa11coa, Iso-C17:0 CoA Isoheptadecanoyl-CoA => Coenzyme A + 1,2-diisoheptadecanoyl-sn-glycerol 3-phosphate (15-methyl-hexadecanoyl, iso-C17) in the cytosol. isoheptadecanoyl-1-acylglycerol-3-phosphate O-acyltransferase, encoded by g.27472.CDS.1132.
- CTP + proton + 1,2-diisoheptadecanoyl-sn-glycerol 3-phosphate (15-methyl-hexadecanoyl, iso-C17) => CDP-1,2-diisoheptadecanoylglycerol (15-methyl-hexadecanoyl, iso-C17) + Diphosphate in the cytosol. isoheptadecanoyl-phosphatidate cytidylyltransferase, encoded by g.27472.CDS.1192.
- CDP-1,2-diisoheptadecanoylglycerol (15-methyl-hexadecanoyl, iso-C17) + Glycerol 3-phosphate => CMP + proton + Phosphatidylglycerophosphate (15-methyl-hexadecanoyl, iso-C17) in the cytosol. isoheptadecanoyl-CDPdiacylglycerolsn-glycerol-3-phosphate 3-phosphatidyltransferase, encoded by unknown gene.
- Water + Phosphatidylglycerophosphate (15-methyl-hexadecanoyl, iso-C17) => Phosphatidylglycerol (15-methyl-hexadecanoyl, iso-C17) + hydrogenphosphate in the cytosol. isoheptadecanoyl-Phosphatidylglycerophosphate phosphohydrolase, encoded by unknown gene.
- CDP-1,2-diisoheptadecanoylglycerol (15-methyl-hexadecanoyl, iso-C17) + L-serine => CMP + proton + Phosphatidylserine (15-methyl-hexadecanoyl, iso-C17) in the cytosol. isoheptadecanoyl-CDPdiacylglycerol-serine O-phosphatidyltransferase, encoded by g.27472.CDS.783.
- proton + Phosphatidylserine (15-methyl-hexadecanoyl, iso-C17) => carbon dioxide + Phosphatidylethanolamine (15-methyl-hexadecanoyl, iso-C17) in the cytosol. isoheptadecanoyl-phosphatidylserine decarboxylase, encoded by g.27472.CDS.1364.
- Glycerol 3-phosphate + Nicotinamide adenine dinucleotide <=> Dihydroxyacetone phosphate + proton + Nicotinamide adenine dinucleotide - reduced in the cytosol. Glycerol-3-Phosphate Dehydrogenase (NAD) (EC 1.1.1.8, 1.1.1.94), encoded by g.27472.CDS.1069 or g.27472.CDS.1069.
- Dihydroxyacetone phosphate + Water => glycerone + hydrogenphosphate in the cytosol. Alkaline Phosphatase (EC 3.1.3, 3.1.3.1, 3.1.3.2), encoded by g.27472.CDS.1670 or g.27472.CDS.1738 or g.27472.CDS.1199.
- Glycerol 3-phosphate + Nicotinamide adenine dinucleotide phosphate <=> Dihydroxyacetone phosphate + proton + Nicotinamide adenine dinucleotide phosphate - reduced in the cytosol. glycerol-3-phosphate dehydrogenase (NADP) (EC 1.1.1.94), encoded by g.27472.CDS.1069 or g.27472.CDS.1069.
- Flavin adenine dinucleotide oxidized + Glycerol 3-phosphate => Dihydroxyacetone phosphate + Flavin adenine dinucleotide reduced in the cytosol. glycerol 3 phosphate dehydrogenase FAD irreversible, encoded by g.27472.CDS.1950.
- CDP-1,2-dioctadecanoylglycerol + L-serine => CMP + proton + phosphatidylserine (dioctadecanoyl, n-C18:0) in the cytosol. Phosphatidylserine syntase (n-C18:0) (EC 2.7.8.8), encoded by g.27472.CDS.783.
- proton + phosphatidylserine (dioctadecanoyl, n-C18:0) => carbon dioxide + phosphatidylethanolamine (dioctadecanoyl, n-C18:0) in the cytosol. Phosphatidylserine decarboxylase (n-C18:0) (EC 4.1.1.65), encoded by g.27472.CDS.1364.
- Acetyl-CoA + Water + 2,3,4,5-Tetrahydrodipicolinate <=> N Acetyl L 2 amino 6 oxopimelate + Coenzyme A in the cytosol. apolipoprotein N acyl transferase, encoded by g.27472.CDS.154.
- sn-Glycero-3-phosphocholine + Water => Choline + Glycerol 3-phosphate + proton in the cytosol. Glycerophosphodiester Phosphodiesterase (Glycerophosphocholine) (EC 3.1.4.2, 3.1.4.46), encoded by g.27472.CDS.1166.
- 1-Acyl-sn-glycero-3-phosphoethanolamine (n-C12:0) + Water => laurate + sn-Glycero-3-phosphoethanolamine + proton in the cytosol. Lysophospholipase L1 (2-acylglycerophosphoethanolamine, n-C12:0), encoded by g.27472.CDS.2376.
- sn-Glycero-3-phosphoethanolamine + Water => Ethanolamine + Glycerol 3-phosphate + proton in the cytosol. Glycerophosphodiester phosphodiesterase (Glycerophosphoethanolamine) (EC 3.1.4.2, 3.1.4.46), encoded by g.27472.CDS.1166.
- 1-Acyl-sn-glycero-3-phosphoethanolamine (n-C14:0) + Water => sn-Glycero-3-phosphoethanolamine + proton + tetradecanoate (n-C14:0) in the cytosol. Lysophospholipase L1 (2-acylglycerophosphoethanolamine, n-C14:0), encoded by g.27472.CDS.2376.
- 1-Acyl-sn-glycero-3-phosphoethanolamine (n-C14:1) + Water => sn-Glycero-3-phosphoethanolamine + proton + tetradecenoate (n-C14:1) in the cytosol. Lysophospholipase L1 (2-acylglycerophosphoethanolamine, n-C14:1), encoded by g.27472.CDS.2376.
- 1-Acyl-sn-glycero-3-phosphoethanolamine (n-C16:0) + Water => sn-Glycero-3-phosphoethanolamine + proton + Hexadecanoate (n-C16:0) in the cytosol. Lysophospholipase L1 (2-acylglycerophosphoethanolamine, n-C16:0), encoded by g.27472.CDS.2376.
- 1-Acyl-sn-glycero-3-phosphoethanolamine (n-C16:1) + Water => sn-Glycero-3-phosphoethanolamine + proton + Hexadecenoate (n-C16:1) in the cytosol. Lysophospholipase L1 (2-acylglycerophosphoethanolamine, n-C16:1), encoded by g.27472.CDS.2376.
- 1-Acyl-sn-glycero-3-phosphoethanolamine (n-C18:0) + Water => sn-Glycero-3-phosphoethanolamine + proton + octadecanoate (n-C18:0) in the cytosol. Lysophospholipase L1 (2-acylglycerophosphoethanolamine, n-C18:0), encoded by g.27472.CDS.2376.
- 1-Acyl-sn-glycero-3-phosphoethanolamine (n-C18:1) + Water => sn-Glycero-3-phosphoethanolamine + proton + octadecenoate (n-C18:1) in the cytosol. Lysophospholipase L1 (2-acylglycerophosphoethanolamine, n-C18:1), encoded by g.27472.CDS.2376.
- 1-Acyl-sn-glycero-3-phosphoglycerol (n-C12:0) + Water => laurate + Glycerophosphoglycerol + proton in the cytosol. Lysophospholipase L1 (2-acylglycerophosphoglycerol, n-C12:0), encoded by g.27472.CDS.2376.
- Glycerophosphoglycerol + Water => Glycerol 3-phosphate + Glycerol + proton in the cytosol. Glycerophosphodiester phosphodiesterase (Glycerophosphoglycerol) (EC 3.1.4.46), encoded by g.27472.CDS.1166.
- 1-Acyl-sn-glycero-3-phosphoglycerol (n-C14:0) + Water => Glycerophosphoglycerol + proton + tetradecanoate (n-C14:0) in the cytosol. Lysophospholipase L1 (2-acylglycerophosphoglycerol, n-C14:0), encoded by g.27472.CDS.2376.
- 1-Acyl-sn-glycero-3-phosphoglycerol (n-C14:1) + Water => Glycerophosphoglycerol + proton + tetradecenoate (n-C14:1) in the cytosol. Lysophospholipase L1 (2-acylglycerophosphoglycerol, n-C14:1), encoded by g.27472.CDS.2376.
- 1-Acyl-sn-glycero-3-phosphoglycerol (n-C16:0) + Water => Glycerophosphoglycerol + proton + Hexadecanoate (n-C16:0) in the cytosol. Lysophospholipase L1 (2-acylglycerophosphoglycerol, n-C16:0), encoded by g.27472.CDS.2376.
- 1-Acyl-sn-glycero-3-phosphoglycerol (n-C16:1) + Water => Glycerophosphoglycerol + proton + Hexadecenoate (n-C16:1) in the cytosol. Lysophospholipase L1 (2-acylglycerophosphoglycerol, n-C16:1), encoded by g.27472.CDS.2376.
- 1-Acyl-sn-glycero-3-phosphoglycerol (n-C18:0) + Water => Glycerophosphoglycerol + proton + octadecanoate (n-C18:0) in the cytosol. Lysophospholipase L1 (2-acylglycerophosphoglycerol, n-C18:0), encoded by g.27472.CDS.2376.
- 1-Acyl-sn-glycero-3-phosphoglycerol (n-C18:1) + Water => Glycerophosphoglycerol + proton + octadecenoate (n-C18:1) in the cytosol. Lysophospholipase L1 (2-acylglycerophosphoglycerol, n-C18:1), encoded by g.27472.CDS.2376.
- 2-dodecanoyl-sn-glycerol 3-phosphate + Water => laurate + Glycerol 3-phosphate + 2 proton in the cytosol. Lysophospholipase L2 (2-acylglycerophosphotidate, n-C12:0) (EC 3.1.1.5), encoded by g.27472.CDS.2376.
- 2-tetradecanoyl-sn-glycerol 3-phosphate + Water => Glycerol 3-phosphate + 2 proton + tetradecanoate (n-C14:0) in the cytosol. Lysophospholipase L2 (2-acylglycerophosphotidate, n-C14:0) (EC 3.1.1.5), encoded by g.27472.CDS.2376.
- 2-tetradec-7-enoyl-sn-glycerol 3-phosphate + Water => Glycerol 3-phosphate + 2 proton + tetradecenoate (n-C14:1) in the cytosol. Lysophospholipase L2 (2-acylglycerophosphotidate, n-C14:1) (EC 3.1.1.5), encoded by g.27472.CDS.2376.
- 2-hexadecanoyl-sn-glycerol 3-phosphate + Water => Glycerol 3-phosphate + 2 proton + Hexadecanoate (n-C16:0) in the cytosol. Lysophospholipase L2 (2-acylglycerophosphotidate, n-C16:0) (EC 3.1.1.5), encoded by g.27472.CDS.2376.
- 2-hexadec-9-enoyl-sn-glycerol 3-phosphate + Water => Glycerol 3-phosphate + 2 proton + Hexadecenoate (n-C16:1) in the cytosol. Lysophospholipase L2 (2-acylglycerophosphotidate, n-C16:1), encoded by g.27472.CDS.2376.
- 2-octadecanoyl-sn-glycerol 3-phosphate + Water => Glycerol 3-phosphate + 2 proton + octadecanoate (n-C18:0) in the cytosol. Lysophospholipase L2 (2-acylglycerophosphotidate, n-C18:0) (EC 3.1.1.5), encoded by g.27472.CDS.2376.
- 2-octadec-11-enoyl-sn-glycerol 3-phosphate + Water => Glycerol 3-phosphate + 2 proton + octadecenoate (n-C18:1) in the cytosol. Lysophospholipase L2 (2-acylglycerophosphotidate, n-C18:1), encoded by g.27472.CDS.2376.
- 2-Acyl-sn-glycero-3-phosphoethanolamine (n-C12:0) + Water => laurate + sn-Glycero-3-phosphoethanolamine + proton in the cytosol. Lysophospholipase L2 (2-acylglycerophosphoethanolamine, n-C12:0), encoded by g.27472.CDS.2376.
- 2-Acyl-sn-glycero-3-phosphoethanolamine (n-C14:0) + Water => sn-Glycero-3-phosphoethanolamine + proton + tetradecanoate (n-C14:0) in the cytosol. Lysophospholipase L2 (2-acylglycerophosphoethanolamine, n-C14:0), encoded by g.27472.CDS.2376.
- 2-Acyl-sn-glycero-3-phosphoethanolamine (n-C14:1) + Water => sn-Glycero-3-phosphoethanolamine + proton + tetradecenoate (n-C14:1) in the cytosol. Lysophospholipase L2 (2-acylglycerophosphoethanolamine, n-C14:1), encoded by g.27472.CDS.2376.
- 2-Acyl-sn-glycero-3-phosphoethanolamine (n-C16:0) + Water => sn-Glycero-3-phosphoethanolamine + proton + Hexadecanoate (n-C16:0) in the cytosol. Lysophospholipase L2 (2-acylglycerophosphoethanolamine, n-C16:0) (EC 3.1.1.5), encoded by g.27472.CDS.2376.
- 2-Acyl-sn-glycero-3-phosphoethanolamine (n-C16:1) + Water => sn-Glycero-3-phosphoethanolamine + proton + Hexadecenoate (n-C16:1) in the cytosol. Lysophospholipase L2 (2-acylglycerophosphoethanolamine, n-C16:1), encoded by g.27472.CDS.2376.
- 2-Acyl-sn-glycero-3-phosphoethanolamine (n-C18:0) + Water => sn-Glycero-3-phosphoethanolamine + proton + octadecanoate (n-C18:0) in the cytosol. Lysophospholipase L2 (2-acylglycerophosphoethanolamine, n-C18:0) (EC 3.1.1.5), encoded by g.27472.CDS.2376.
- 2-Acyl-sn-glycero-3-phosphoethanolamine (n-C18:1) + Water => sn-Glycero-3-phosphoethanolamine + proton + octadecenoate (n-C18:1) in the cytosol. Lysophospholipase L2 (2-acylglycerophosphoethanolamine, n-C18:1), encoded by g.27472.CDS.2376.
- 2-Acyl-sn-glycero-3-phosphoglycerol (n-C12:0) + Water => laurate + Glycerophosphoglycerol + proton in the cytosol. Lysophospholipase L2 (2-acylglycerophosphoglycerol, n-C12:0), encoded by g.27472.CDS.2376.
- 2-Acyl-sn-glycero-3-phosphoglycerol (n-C14:0) + Water => Glycerophosphoglycerol + proton + tetradecanoate (n-C14:0) in the cytosol. Lysophospholipase L2 (2-acylglycerophosphoglycerol, n-C14:0), encoded by g.27472.CDS.2376.
- 2-Acyl-sn-glycero-3-phosphoglycerol (n-C14:1) + Water => Glycerophosphoglycerol + proton + tetradecenoate (n-C14:1) in the cytosol. Lysophospholipase L2 (2-acylglycerophosphoglycerol, n-C14:1), encoded by g.27472.CDS.2376.
- 2-Acyl-sn-glycero-3-phosphoglycerol (n-C16:0) + Water => Glycerophosphoglycerol + proton + Hexadecanoate (n-C16:0) in the cytosol. Lysophospholipase L2 (2-acylglycerophosphoglycerol, n-C16:0), encoded by g.27472.CDS.2376.
- 2-Acyl-sn-glycero-3-phosphoglycerol (n-C16:1) + Water => Glycerophosphoglycerol + proton + Hexadecenoate (n-C16:1) in the cytosol. Lysophospholipase L2 (2-acylglycerophosphoglycerol, n-C16:1), encoded by g.27472.CDS.2376.
- 2-Acyl-sn-glycero-3-phosphoglycerol (n-C18:0) + Water => Glycerophosphoglycerol + proton + octadecanoate (n-C18:0) in the cytosol. Lysophospholipase L2 (2-acylglycerophosphoglycerol, n-C18:0), encoded by g.27472.CDS.2376.
- 2-Acyl-sn-glycero-3-phosphoglycerol (n-C18:1) + Water => Glycerophosphoglycerol + proton + octadecenoate (n-C18:1) in the cytosol. Lysophospholipase L2 (2-acylglycerophosphoglycerol, n-C18:1), encoded by g.27472.CDS.2376.
- CTP + O-phosphonatoethanaminium(1-) + proton => CDP-ethanolamine(1-) + Diphosphate in the cytosol. Phosphoethanolamine Cytidyltransferase (EC 2.7.7.14), encoded by g.27472.CDS.1983.

Genes: g.27472.CDS.1203, g.27472.CDS.1132, g.27472.CDS.1670, g.27472.CDS.1738, g.27472.CDS.1199, g.27472.CDS.154, g.27472.CDS.1926, g.27472.CDS.1192, g.27472.CDS.1509, g.27472.CDS.1886, g.27472.CDS.1069, g.27472.CDS.1950, g.27472.CDS.1166, g.27472.CDS.2376, g.27472.CDS.1983, g.27472.CDS.1364, g.27472.CDS.783